Cofactor recycling in Chlamydomonas reinhardtii
Subsystem of creinhardtii_no_underscores (svooss/iSO1949_N_oceanica-GEM), a genome-scale metabolic model of Chlamydomonas reinhardtii. It holds 4 reactions and 11 genes.

1. ferrocytochrome c recycle, chloroplast (CYsabinefocytcsabineh)
   Ferricytochrome c ⇌ Ferrocytochrome c  (chloroplast)
   Genes: Cre16.g670950.t1.2 or Cre16.g651050.t1.2

2. ferrocytochrome b5 recycle, cytosol (CYsabinefocytb5sabinec)
   Ferricytochrome b5 ⇌ Ferrocytochrome b5  (cytosol)
   Genes: Cre16.g659350.t1.2 or Cre16.g659300.t1.1 or Cre13.g574800.t1.2 or Cre13.g574800.t2.1 or Cre13.g586550.t1.2 or Cre16.g659250.t1.2

3. electron transfer flavoprotein (ETF)
   Electron transfer flavoprotein oxidized + FADH2 → Electron transfer flavoprotein reduced + FAD  (mitochondria)
   Genes: Cre16.g687950.t1.2 and Cre12.g554953.t1.1

4. Electron transfer flavoprotein-ubiquinone oxidoreductase (ETFQO)
   Electron transfer flavoprotein reduced + Ubiquinone → Electron transfer flavoprotein oxidized + Ubiquinol  (mitochondria)
   Genes: Cre02.g094300.t1.2

Genes: Cre16.g670950.t1.2, Cre16.g651050.t1.2, Cre16.g659350.t1.2, Cre16.g659300.t1.1, Cre13.g574800.t1.2, Cre13.g574800.t2.1, Cre13.g586550.t1.2, Cre16.g659250.t1.2, Cre16.g687950.t1.2, Cre12.g554953.t1.1, Cre02.g094300.t1.2